Membrane Lipid Metabolism in an organism or community that the file does not name
Subsystem of JX_bin_8_pep (JianfengLiu1/Biohydrogen_GEMs_iMeta), a genome-scale metabolic model of an organism or community that the file does not name. It holds 3 reactions and 3 genes.
The model file names no subsystems; reactions are grouped by the subsystem or pathway that their identifiers have in BiGG, VMH, KEGG or MetaCyc, so a group may be only a fragment of its pathway.

reaction | equation | compartment | EC | gene rule | PMID
Acetyl-CoA C-acyltransferase (hexanoyl-CoA) (r) | Acetyl-CoA + Hexanoyl-CoA (n-C6:0CoA) <-> 3-Oxooctanoyl-CoA + CoA | cytosol | 2.3.1.9 | - | -
Acetyl-CoA carboxylase | Acetyl-CoA + ATP + Bicarbonate -> ADP + H+ + Malonyl CoA + Phosphate | cytosol | 6.4.1.2 | JX_bin_8_GM001349 or (JX_bin_8_GM001349 and JX_bin_8_GM001350) or (JX_bin_8_GM000270 and JX_bin_8_GM001349 and JX_bin_8_GM001350) | -
3-cis-2-trans-enoyl-CoA isomerase | Hexadecenoyl-CoA (n-C16:1CoA) <-> Trans-Hexadec-2-enoyl-CoA | cytosol | 5.3.3.8 | - | -

Genes: JX_bin_8_GM001349, JX_bin_8_GM001350, JX_bin_8_GM000270